S36_minglc_871_04-11-2021 (andreas-wagner-uzh/community-assembly-2022): Glycolysis / Gluconeogenesis
Organism: an organism or community that the file does not name
6 reactions.
The model file names no subsystems; reactions are grouped by the subsystem or pathway that their identifiers have in BiGG, VMH, KEGG or MetaCyc, so a group may be only a fragment of its pathway.

1. alcohol dehydrogenase, forward rxn (ethanol -> acetaldehyde) (R05198)
   Pyrroloquinoline-quinone + etoh ⇌ Acetaldehyde + PQQH2  (cytosol)

2. D-Glyceraldehyde-3-phosphate:NADP+ oxidoreductase(phosphorylating) (R01063)
   NADPH + H+ + 1,3-Bisphospho-D-glycerate → NADP + Phosphate + Glyceraldehyde3-phosphate  (cytosol)

3. alpha-D-Glucose 1-epimerase (R01602)
   ALPHA-D-GLUCOSE ⇌ beta-D-Glucose  (cytosol)

4. ITP:oxaloacetate carboxy-lyase (transphosphorylating) (R00726)
   Oxaloacetate + ITP → CO2 + Phosphoenolpyruvate + IDP  (cytosol)

5. pyruvate:thiamin diphosphate acetaldehydetransferase (R00014)
   Pyruvate + TPP → CO2 + 2-Hydroxyethyl-ThPP  (cytosol)

6. rxn00544 (R00755)
   2-Hydroxyethyl-ThPP → TPP + Acetaldehyde  (cytosol)